A KEGG organism pathway
Organism: Limnohabitans sp. TEGF004 (Prokaryotes > Bacteria > Betaproteobacteria > Limnohabitans)
Projected from a reference pathway through KEGG orthologs, so not all of it need apply to this organism.
Only part of this genome's gene assignments is listed here.

[Reaction sequence 1]
1. L-Glutamate => gamma-L-Glutamyl-L-cysteine. ATP + L-Glutamate + L-Cysteine <=> ADP + Orthophosphate + gamma-L-Glutamyl-L-cysteine (R00894, EC 6.3.2.2). Catalysed by glutamate---cysteine ligase: gshA (LTEGF4_23950).
2. gamma-L-Glutamyl-L-cysteine => Glutathione. ATP + gamma-L-Glutamyl-L-cysteine + Glycine <=> ADP + Orthophosphate + Glutathione (R00497, EC 6.3.2.3). Catalysed by glutathione synthase: gshB (LTEGF4_23930).

[Further reactions]
Cys-Gly => Glycine + L-Cysteine. Cys-Gly + H2O <=> L-Cysteine + Glycine (R00899, EC 3.4.11.1, 3.4.11.2). Catalysed by leucyl aminopeptidase: pepA (LTEGF4_14010); aminopeptidase N: pepN (LTEGF4_06170).
R-S-Cysteinylglycine => S-Substituted L-cysteine + Glycine. R-S-Cysteinylglycine + H2O <=> S-Substituted L-cysteine + Glycine (R04951, EC 3.4.11.1, 3.4.11.2). Catalysed by leucyl aminopeptidase: pepA; aminopeptidase N: pepN.
Glutathione => Glutathione disulfide. 2 Glutathione + ROOH <=> Glutathione disulfide + H2O + ROH (R12578, EC 1.11.1.27). Catalysed by glutaredoxin/glutathione-dependent peroxiredoxin: LTEGF4_01420.
NADP+ => NADPH. Isocitrate + NADP+ <=> 2-Oxoglutarate + CO2 + NADPH + H+ (R00267, EC 1.1.1.42). Catalysed by isocitrate dehydrogenase: icd2 (LTEGF4_14710).
NADP+ => NADPH. beta-D-Glucose 6-phosphate + NADP+ <=> D-Glucono-1,5-lactone 6-phosphate + NADPH + H+ (R02736, EC 1.1.1.363, 1.1.1.49). Catalysed by glucose-6-phosphate 1-dehydrogenase: zwf (LTEGF4_11700).

Name of this pathway: Glutathione metabolism - Limnohabitans sp. TEGF004
KEGG pathway limt00480
Class: Metabolism > Metabolism of other amino acids

[Modules complete in this genome]
Glutathione biosynthesis, glutamate => glutathione (M00118)
